One subsystem of M14_S347.asm1 (Gibbons-Lab/2023_cdiff_venturelli), a genome-scale metabolic model of an organism or community that the file does not name: 5 reactions and 3 genes.
The model file names no subsystems; reactions are grouped by the subsystem or pathway that their identifiers have in BiGG, VMH, KEGG or MetaCyc, so a group may be only a fragment of its pathway.

1. MECDPDH4E
   2-C-methyl-D-erythritol 2,4-cyclodiphosphate + Reduced ferredoxin + H+ <-> Oxidized ferredoxin + 1-hydroxy-2-methyl-2-(E)-butenyl 4-diphosphate + H2O  (cytosol)
   Genes: M14_S347_k141_71_150

2. 1-hydroxy-2-methyl-2-(E)-butenyl 4-diphosphate reductase (dmpp), EC 1.17.1.2
   1-hydroxy-2-methyl-2-(E)-butenyl 4-diphosphate + H+ + Nicotinamide adenine dinucleotide phosphate - reduced -> Dimethylallyl diphosphate + H2O + Nicotinamide adenine dinucleotide phosphate  (cytosol)
   Genes: M14_S347_k141_108_3

3. 1-hydroxy-2-methyl-2-(E)-butenyl 4-diphosphate reductase (ipdp), EC 1.17.1.2
   1-hydroxy-2-methyl-2-(E)-butenyl 4-diphosphate + H+ + Nicotinamide adenine dinucleotide phosphate - reduced -> H2O + Isopentenyl diphosphate + Nicotinamide adenine dinucleotide phosphate  (cytosol)
   Genes: M14_S347_k141_108_3

4. Geranylgeranyltranstransferase, EC 2.5.1.81
   Geranylgeranyl diphosphate + Isopentenyl diphosphate -> All trans Pentaprenyl diphosphate + Diphosphate  (cytosol)
   Genes: M14_S347_k141_266_145

5. Trans pentaprenyltranstransferase, EC 2.5.1.-
   Isopentenyl diphosphate + All trans Pentaprenyl diphosphate -> All trans Hexaprenyl diphosphate + Diphosphate  (cytosol)

Subsystem: Terpenoid backbone biosynthesis